334413.6 (emmamglass/PATHGENN): Valine, leucine and isoleucine degradation
Organism: Finegoldia magna ATCC 29328
6 reactions and 2 genes.
The model file names no subsystems; reactions are grouped by the subsystem or pathway that their identifiers have in BiGG, VMH, KEGG or MetaCyc, so a group may be only a fragment of its pathway.
Gene identifiers with a prefix, such as fma:FMG_1327, appear to be sequence matches in KEGG and can belong to other species.

1. (S)-Methylmalonate semialdehyde:NAD+ oxidoreductase (rxn32720_c), EC 1.2.1.3
   3-Oxo-2-methylpropanoate + H2O + NAD ⇌ Methylmalonate + NADH + 2 H+  (cytosol)
   Genes: fma:FMG_1327

2. Valine Transaminase (rxn38055_c), EC 2.6.1.42, 2.6.1.6
   L-Valine + 2-Oxoglutarate ⇌ L-Glutamate + 3-Methyl-2-oxobutanoate  (cytosol)
   Genes: fma:FMG_1138

3. Isoleucine Transaminase (rxn38053_c), EC 2.6.1.42
   L-Isoleucine + 2-Oxoglutarate ⇌ 3MOP + L-Glutamate  (cytosol)
   Genes: fma:FMG_1138

4. BRANCHED-CHAINAMINOTRANSFERLEU-RXN (rxn38054_c), EC 2.6.1.42, 2.6.1.6, 2.6.1.67
   L-Leucine + 2-Oxoglutarate ⇌ 4MOP + L-Glutamate  (cytosol)
   Genes: fma:FMG_1138

5. Methylglutaconyl-Coa Hydratase (rxn27998_c), EC 4.2.1.18
   HMG-CoA ⇌ 3-Methylglutaconyl-CoA + H2O  (cytosol)

6. 3-Methylbutanoyl-CoA:(acceptor) 2,3-oxidoreductase (rxn02866_c), EC 1.3.8.4, 1.3.99.10, 1.3.99.3
   FAD + Isovaleryl-CoA ⇌ Dimethylacryloyl-CoA + FADH2  (cytosol)